One subsystem of bin28.mdl (vicru93/Community-scale-metabolic-modelling-in-AD), a genome-scale metabolic model of an organism or community that the file does not name: 36 reactions and 28 genes.
The model file names no subsystems; reactions are grouped by the subsystem or pathway that their identifiers have in BiGG, VMH, KEGG or MetaCyc, so a group may be only a fragment of its pathway.

- (R)-3-Hydroxyoctanoyl-[acyl-carrier protein] ⇌ H2O + (2E)-Octenoyl-[acp] in the cytosol. (3R)-3-Hydroxybutanoyl-[acyl-carrier-protein] hydro-lyase (EC 4.2.1.58, 4.2.1.59, 4.2.1.61, 2.3.1.85, 2.3.1.86), encoded by bin28.fa_assembly.RAST.CDS.2053 or (bin28.fa_assembly.RAST.CDS.2055 and bin28.fa_assembly.RAST.CDS.465 and bin28.fa_assembly.RAST.CDS.465_mRNA and bin28.fa_assembly.RAST.CDS.2055_mRNA).
- NADH + H+ + (2E)-Octenoyl-[acp] → NAD + Octanoyl-ACP in the cytosol. Octanoyl-[acyl-carrier protein]:malonyl-CoA C-acyltransferase(decarboxylating, oxoacyl- and enoyl-reducing) (EC 1.3.1.9, 2.3.1.86), encoded by bin28.fa_assembly.RAST.CDS.1469_mRNA and bin28.fa_assembly.RAST.CDS.1469.
- Octanoyl-ACP + Malonyl-acyl-carrierprotein- → CO2 + 3-oxodecanoyl-acp + ACP in the cytosol. Octanoyl-[acyl-carrier protein]:malonyl-[acyl-carrier-protein] C-acyltransferase (decarboxylating) (EC 2.3.1.179, 2.3.1.41, 2.3.1.85, 2.3.1.180, 2.3.1.86), encoded by (bin28.fa_assembly.RAST.CDS.2052 and bin28.fa_assembly.RAST.CDS.2052_mRNA and bin28.fa_assembly.RAST.CDS.2968 and bin28.fa_assembly.RAST.CDS.2968_mRNA) or (bin28.fa_assembly.RAST.CDS.2056 and bin28.fa_assembly.RAST.CDS.2056_mRNA).
- NADP + (R)-3-Hydroxydecanoyl-[acyl-carrier protein] ⇌ NADPH + H+ + 3-oxodecanoyl-acp in the cytosol. (3R)-3-Hydroxydecanoyl-[acyl-carrier-protein]:NADP+ oxidoreductase (EC 2.3.1.85, 1.1.1.100, 2.3.1.86), encoded by (bin28.fa_assembly.RAST.CDS.2371 and bin28.fa_assembly.RAST.CDS.2371_mRNA) or (bin28.fa_assembly.RAST.CDS.2054 and bin28.fa_assembly.RAST.CDS.2941).
- CoA + H+ + hexadecanoyl-acp ⇌ Palmitoyl-CoA + ACP in the cytosol. [Acyl-carrier-protein] acetyltransferase, encoded by bin28.fa_assembly.RAST.CDS.3114_mRNA and bin28.fa_assembly.RAST.CDS.2589_mRNA and bin28.fa_assembly.RAST.CDS.2589 and bin28.fa_assembly.RAST.CDS.3114.
- H+ + Malonyl-CoA + ACP ⇌ CoA + Malonyl-acyl-carrierprotein- in the cytosol. Malonyl-CoA:[acyl-carrier-protein] S-malonyltransferase (EC 2.3.1.85, 2.3.1.86, 2.3.1.39), encoded by bin28.fa_assembly.RAST.CDS.3114_mRNA and bin28.fa_assembly.RAST.CDS.2589 and bin28.fa_assembly.RAST.CDS.2940 and bin28.fa_assembly.RAST.CDS.2589_mRNA and bin28.fa_assembly.RAST.CDS.2940_mRNA and bin28.fa_assembly.RAST.CDS.3114.
- Butyryl-ACP + Malonyl-acyl-carrierprotein- → CO2 + 3-Oxohexanoyl-[acp] + ACP in the cytosol. butyryl-[acyl-carrier protein]:malonyl-[acyl-carrier-protein] C-acyltransferase (decarboxylating) (EC 2.3.1.179, 2.3.1.41, 2.3.1.85, 2.3.1.180, 2.3.1.86), encoded by (bin28.fa_assembly.RAST.CDS.2052 and bin28.fa_assembly.RAST.CDS.2052_mRNA and bin28.fa_assembly.RAST.CDS.2968 and bin28.fa_assembly.RAST.CDS.2968_mRNA) or (bin28.fa_assembly.RAST.CDS.2056 and bin28.fa_assembly.RAST.CDS.2056_mRNA).
- NADP + D-3-Hydroxyhexanoyl-[acp] ⇌ NADPH + 3-Oxohexanoyl-[acp] in the cytosol. (3R)-3-Hydroxyhexanoyl-[acyl-carrier-protein]:NADP+ oxidoreductase (EC 2.3.1.85, 1.1.1.100, 2.3.1.86), encoded by (bin28.fa_assembly.RAST.CDS.2371 and bin28.fa_assembly.RAST.CDS.2371_mRNA) or (bin28.fa_assembly.RAST.CDS.2054 and bin28.fa_assembly.RAST.CDS.2941).
- Acetyl-CoA + ACP ⇌ CoA + Acetyl-ACP in the cytosol. acetyl-CoA:[acyl-carrier-protein] S-acetyltransferase (EC 2.3.1.179, 2.3.1.38, 2.3.1.85, 2.3.1.180, 2.3.1.86), encoded by bin28.fa_assembly.RAST.CDS.2940_mRNA and bin28.fa_assembly.RAST.CDS.2940.
- Malonyl-acyl-carrierprotein- + Acetyl-ACP → CO2 + Acetoacetyl-ACP + ACP in the cytosol. Acyl-[acyl-carrier-protein]:malonyl-[acyl-carrier-protein] C-acyltransferase (decarboxylating) (EC 2.3.1.179, 2.3.1.41, 2.3.1.85, 2.3.1.180, 2.3.1.86), encoded by (bin28.fa_assembly.RAST.CDS.2052 and bin28.fa_assembly.RAST.CDS.2052_mRNA and bin28.fa_assembly.RAST.CDS.2968 and bin28.fa_assembly.RAST.CDS.2968_mRNA) or (bin28.fa_assembly.RAST.CDS.2056 and bin28.fa_assembly.RAST.CDS.2056_mRNA).
- NADP + (R)-3-Hydroxybutanoyl-[acyl-carrier protein] ⇌ NADPH + Acetoacetyl-ACP in the cytosol. (3R)-3-Hydroxybutanoyl-[acyl-carrier protein]:NADP+ oxidoreductase (EC 2.3.1.85, 1.1.1.100, 2.3.1.86), encoded by (bin28.fa_assembly.RAST.CDS.2371 and bin28.fa_assembly.RAST.CDS.2371_mRNA) or (bin28.fa_assembly.RAST.CDS.2054 and bin28.fa_assembly.RAST.CDS.2941).
- H+ + Hexanoyl-ACP + Malonyl-acyl-carrierprotein- → CO2 + 3-oxooctanoyl-acp + ACP in the cytosol. hexanoyl-[acyl-carrier protein]:malonyl-[acyl-carrier-protein] C-acyltransferase (decarboxylating) (EC 2.3.1.179, 2.3.1.41, 2.3.1.85, 2.3.1.180, 2.3.1.86), encoded by (bin28.fa_assembly.RAST.CDS.2052 and bin28.fa_assembly.RAST.CDS.2052_mRNA and bin28.fa_assembly.RAST.CDS.2968 and bin28.fa_assembly.RAST.CDS.2968_mRNA) or (bin28.fa_assembly.RAST.CDS.2056 and bin28.fa_assembly.RAST.CDS.2056_mRNA).
- NADP + (R)-3-Hydroxyoctanoyl-[acyl-carrier protein] ⇌ NADPH + H+ + 3-oxooctanoyl-acp in the cytosol. (3R)-3-Hydroxyoctanoyl-[acyl-carrier-protein]:NADP+ oxidoreductase (EC 2.3.1.85, 1.1.1.100, 2.3.1.86), encoded by (bin28.fa_assembly.RAST.CDS.2371 and bin28.fa_assembly.RAST.CDS.2371_mRNA) or (bin28.fa_assembly.RAST.CDS.2054 and bin28.fa_assembly.RAST.CDS.2941).
- Acetyl-CoA + Malonyl-acyl-carrierprotein- → CoA + CO2 + Acetoacetyl-ACP in the cytosol. FabH (EC 2.3.1.180), encoded by bin28.fa_assembly.RAST.CDS.2052 and bin28.fa_assembly.RAST.CDS.2968.
- Decanoyl-ACP + Malonyl-acyl-carrierprotein- → CO2 + 3-oxododecanoyl-acp + ACP in the cytosol. Decanoyl-[acyl-carrier protein]:malonyl-[acyl-carrier-protein] C-acyltransferase (decarboxylating) (EC 2.3.1.179, 2.3.1.41, 2.3.1.85, 2.3.1.180, 2.3.1.86), encoded by (bin28.fa_assembly.RAST.CDS.2052 and bin28.fa_assembly.RAST.CDS.2052_mRNA and bin28.fa_assembly.RAST.CDS.2968 and bin28.fa_assembly.RAST.CDS.2968_mRNA) or (bin28.fa_assembly.RAST.CDS.2056 and bin28.fa_assembly.RAST.CDS.2056_mRNA).
- NADP + D-3-Hydroxydodecanoyl-[acp] ⇌ NADPH + 3-oxododecanoyl-acp in the cytosol. (3R)-3-Hydroxydodecanoyl-[acyl-carrier-protein]:NADP+ oxidoreductase (EC 2.3.1.85, 1.1.1.100, 2.3.1.86), encoded by (bin28.fa_assembly.RAST.CDS.2371 and bin28.fa_assembly.RAST.CDS.2371_mRNA) or (bin28.fa_assembly.RAST.CDS.2054 and bin28.fa_assembly.RAST.CDS.2941).
- Dodecanoyl-ACP + Malonyl-acyl-carrierprotein- → CO2 + 3-oxotetradecanoyl-acp + ACP in the cytosol. dodecanoyl-[acyl-carrier-protein]:malonyl-[acyl-carrier-protein] C-acyltransferase (decarboxylating) (EC 2.3.1.179, 2.3.1.41, 2.3.1.85, 2.3.1.180, 2.3.1.86), encoded by (bin28.fa_assembly.RAST.CDS.2052 and bin28.fa_assembly.RAST.CDS.2052_mRNA and bin28.fa_assembly.RAST.CDS.2968 and bin28.fa_assembly.RAST.CDS.2968_mRNA) or (bin28.fa_assembly.RAST.CDS.2056 and bin28.fa_assembly.RAST.CDS.2056_mRNA).
- NADP + HMA ⇌ NADPH + 3-oxotetradecanoyl-acp in the cytosol. (3R)-3-Hydroxytetradecanoyl-[acyl-carrier-protein]:NADP+ oxidoreductase (EC 2.3.1.85, 1.1.1.100, 2.3.1.86), encoded by (bin28.fa_assembly.RAST.CDS.2371 and bin28.fa_assembly.RAST.CDS.2371_mRNA) or (bin28.fa_assembly.RAST.CDS.2054 and bin28.fa_assembly.RAST.CDS.2941).
- Myristoyl-ACP + Malonyl-acyl-carrierprotein- → CO2 + 3-oxohexadecanoyl-acp + ACP in the cytosol. Tetradecanoyl-[acyl-carrier protein]:malonyl-[acyl-carrier-protein] C-acyltransferase (decarboxylating) (EC 2.3.1.179, 2.3.1.41, 2.3.1.85, 2.3.1.180, 2.3.1.86), encoded by (bin28.fa_assembly.RAST.CDS.2052 and bin28.fa_assembly.RAST.CDS.2052_mRNA and bin28.fa_assembly.RAST.CDS.2968 and bin28.fa_assembly.RAST.CDS.2968_mRNA) or (bin28.fa_assembly.RAST.CDS.2056 and bin28.fa_assembly.RAST.CDS.2056_mRNA).
- NADP + R-3-hydroxypalmitoyl-acyl-carrierprotein- ⇌ NADPH + 3-oxohexadecanoyl-acp in the cytosol. (3R)-3-Hydroxypalmitoyl-[acyl-carrier-protein]:NADP+ oxidoreductase (EC 2.3.1.85, 1.1.1.100, 2.3.1.86), encoded by (bin28.fa_assembly.RAST.CDS.2371 and bin28.fa_assembly.RAST.CDS.2371_mRNA) or (bin28.fa_assembly.RAST.CDS.2054 and bin28.fa_assembly.RAST.CDS.2941).
- ATP + H2CO3 + Holo-[carboxylase] → ADP + Phosphate + H+ + Carboxybiotin-carboxyl-carrier protein in the cytosol. biotin-carboxyl-carrier-protein:carbon-dioxide ligase (ADP-forming) (EC 6.3.4.14), encoded by bin28.fa_assembly.RAST.CDS.3395_mRNA and bin28.fa_assembly.RAST.CDS.3395.
- (R)-3-Hydroxybutanoyl-[acyl-carrier protein] ⇌ H2O + But-2-enoyl-[acyl-carrier protein] in the cytosol. (3R)-3-Hydroxybutanoyl-[acyl-carrier-protein] hydro-lyase (EC 4.2.1.58), encoded by bin28.fa_assembly.RAST.CDS.2053 or (bin28.fa_assembly.RAST.CDS.2055 and bin28.fa_assembly.RAST.CDS.465 and bin28.fa_assembly.RAST.CDS.465_mRNA and bin28.fa_assembly.RAST.CDS.2055_mRNA).
- NADH + 2 H+ + But-2-enoyl-[acyl-carrier protein] → NAD + Butyryl-ACP in the cytosol. Butyryl-[acyl-carrier protein]:malonyl-CoA C-acyltransferase(decarboxylating, oxoacyl- and enoyl-reducing) (EC 1.3.1.9, 2.3.1.86), encoded by bin28.fa_assembly.RAST.CDS.1469_mRNA and bin28.fa_assembly.RAST.CDS.1469.
- HMA ⇌ H2O + (2E)-Tetradecenoyl-[acp] in the cytosol. (3R)-3-Hydroxypalmitoyl-[acyl-carrier-protein] hydro-lyase (EC 2.3.1.85, 4.2.1.61, 2.3.1.86, 4.2.1.59), encoded by bin28.fa_assembly.RAST.CDS.2053 or (bin28.fa_assembly.RAST.CDS.2055 and bin28.fa_assembly.RAST.CDS.465 and bin28.fa_assembly.RAST.CDS.465_mRNA and bin28.fa_assembly.RAST.CDS.2055_mRNA).
- NADH + 2 H+ + (2E)-Tetradecenoyl-[acp] → NAD + Myristoyl-ACP in the cytosol. Tetradecanoyl-[acyl-carrier protein]:malonyl-CoA C-acyltransferase(decarboxylating, oxoacyl- and enoyl-reducing) (EC 1.3.1.9, 2.3.1.86), encoded by bin28.fa_assembly.RAST.CDS.1469_mRNA and bin28.fa_assembly.RAST.CDS.1469.
- D-3-Hydroxyhexanoyl-[acp] ⇌ H2O + (2E)-Hexenoyl-[acp] in the cytosol. (3R)-3-Hydroxybutanoyl-[acyl-carrier-protein] hydro-lyase (EC 4.2.1.58, 2.3.1.85, 2.3.1.86, 4.2.1.59), encoded by bin28.fa_assembly.RAST.CDS.2053 or (bin28.fa_assembly.RAST.CDS.2055 and bin28.fa_assembly.RAST.CDS.465 and bin28.fa_assembly.RAST.CDS.465_mRNA and bin28.fa_assembly.RAST.CDS.2055_mRNA).
- NADH + H+ + (2E)-Hexenoyl-[acp] → NAD + Hexanoyl-ACP in the cytosol. Hexanoyl-[acyl-carrier protein]:malonyl-CoA C-acyltransferase(decarboxylating, oxoacyl- and enoyl-reducing) (EC 1.3.1.9, 2.3.1.86), encoded by bin28.fa_assembly.RAST.CDS.1469_mRNA and bin28.fa_assembly.RAST.CDS.1469.
- ATP + CoA + Palmitate → PPi + AMP + H+ + Palmitoyl-CoA in the cytosol. Palmitate:CoA ligase (AMP-forming) (EC 6.2.1.3), encoded by bin28.fa_assembly.RAST.CDS.2518 and bin28.fa_assembly.RAST.CDS.2518_mRNA.
- D-3-Hydroxydodecanoyl-[acp] ⇌ H2O + (2E)-Dodecenoyl-[acp] in the cytosol. (3R)-3-Hydroxybutanoyl-[acyl-carrier-protein] hydro-lyase (EC 4.2.1.58, 4.2.1.60, 4.2.1.59, 4.2.1.61, 2.3.1.85, 2.3.1.86), encoded by bin28.fa_assembly.RAST.CDS.2053 or (bin28.fa_assembly.RAST.CDS.2055 and bin28.fa_assembly.RAST.CDS.465 and bin28.fa_assembly.RAST.CDS.465_mRNA and bin28.fa_assembly.RAST.CDS.2055_mRNA).
- NADH + 2 H+ + (2E)-Dodecenoyl-[acp] → NAD + Dodecanoyl-ACP in the cytosol. Dodecanoyl-[acyl-carrier protein]:malonyl-CoA C-acyltransferase(decarboxylating, oxoacyl- and enoyl-reducing) (EC 1.3.1.9, 2.3.1.86), encoded by bin28.fa_assembly.RAST.CDS.1469_mRNA and bin28.fa_assembly.RAST.CDS.1469.
- ATP + Acetyl-CoA + H2CO3 → ADP + Phosphate + H+ + Malonyl-CoA in the cytosol. Acetyl-CoA:carbon-dioxide ligase (ADP-forming) (EC 6.4.1.2), encoded by bin28.fa_assembly.RAST.CDS.3652 or bin28.fa_assembly.RAST.CDS.3652.
- R-3-hydroxypalmitoyl-acyl-carrierprotein- ⇌ H2O + (2E)-Hexadecenoyl-[acp] in the cytosol. (3R)-3-Hydroxypalmitoyl-[acyl-carrier-protein] hydro-lyase (EC 2.3.1.85, 4.2.1.61, 2.3.1.86), encoded by bin28.fa_assembly.RAST.CDS.2053 or (bin28.fa_assembly.RAST.CDS.2055 and bin28.fa_assembly.RAST.CDS.465 and bin28.fa_assembly.RAST.CDS.465_mRNA and bin28.fa_assembly.RAST.CDS.2055_mRNA).
- NADH + H+ + (2E)-Hexadecenoyl-[acp] → NAD + hexadecanoyl-acp in the cytosol. Hexadecanoyl-[acyl-carrier protein]:malonyl-CoA C-acyltransferase(decarboxylating, oxoacyl- and enoyl-reducing) (EC 1.3.1.9, 2.3.1.86), encoded by bin28.fa_assembly.RAST.CDS.1469_mRNA and bin28.fa_assembly.RAST.CDS.1469.
- (R)-3-Hydroxydecanoyl-[acyl-carrier protein] ⇌ H2O + H+ + (2E)-Decenoyl-[acp] in the cytosol. (3R)-3-Hydroxybutanoyl-[acyl-carrier-protein] hydro-lyase (EC 4.2.1.58, 4.2.1.60, 4.2.1.61, 2.3.1.85, 2.3.1.86), encoded by bin28.fa_assembly.RAST.CDS.2053 or (bin28.fa_assembly.RAST.CDS.2055 and bin28.fa_assembly.RAST.CDS.465 and bin28.fa_assembly.RAST.CDS.465_mRNA and bin28.fa_assembly.RAST.CDS.2055_mRNA).
- NADH + 2 H+ + (2E)-Decenoyl-[acp] → NAD + Decanoyl-ACP in the cytosol. Decanoyl-[acyl-carrier protein]:malonyl-CoA C-acyltransferase(decarboxylating, oxoacyl- and enoyl-reducing) (EC 1.3.1.9, 2.3.1.86), encoded by bin28.fa_assembly.RAST.CDS.1469_mRNA and bin28.fa_assembly.RAST.CDS.1469.
- (2E)-Decenoyl-[acp] ⇌ cis-3-Decenoyl-[acyl-carrier protein] in the cytosol. decenoyl-[acyl-carrier-protein] delta2-trans-delta3-cis-isomerase (EC 5.3.3.14), encoded by bin28.fa_assembly.RAST.CDS.2053 or bin28.fa_assembly.RAST.CDS.2053.

Genes: bin28.fa_assembly.RAST.CDS.2053, bin28.fa_assembly.RAST.CDS.2055, bin28.fa_assembly.RAST.CDS.465, bin28.fa_assembly.RAST.CDS.465_mRNA, bin28.fa_assembly.RAST.CDS.2055_mRNA, bin28.fa_assembly.RAST.CDS.2052, bin28.fa_assembly.RAST.CDS.2052_mRNA, bin28.fa_assembly.RAST.CDS.2968, bin28.fa_assembly.RAST.CDS.2968_mRNA, bin28.fa_assembly.RAST.CDS.2056, bin28.fa_assembly.RAST.CDS.2056_mRNA, bin28.fa_assembly.RAST.CDS.3395_mRNA, bin28.fa_assembly.RAST.CDS.3395, bin28.fa_assembly.RAST.CDS.1469_mRNA, bin28.fa_assembly.RAST.CDS.1469, bin28.fa_assembly.RAST.CDS.3114_mRNA, bin28.fa_assembly.RAST.CDS.2589_mRNA, bin28.fa_assembly.RAST.CDS.2589, bin28.fa_assembly.RAST.CDS.3114, bin28.fa_assembly.RAST.CDS.2371, bin28.fa_assembly.RAST.CDS.2371_mRNA, bin28.fa_assembly.RAST.CDS.2054, bin28.fa_assembly.RAST.CDS.2941, bin28.fa_assembly.RAST.CDS.2940, bin28.fa_assembly.RAST.CDS.2940_mRNA, bin28.fa_assembly.RAST.CDS.2518, bin28.fa_assembly.RAST.CDS.2518_mRNA, bin28.fa_assembly.RAST.CDS.3652

Subsystem: Fatty acid biosynthesis